Alanine and Aspartate Metabolism in an organism or community that the file does not name
Subsystem of YT_bin_6_pep (JianfengLiu1/Biohydrogen_GEMs_iMeta), a genome-scale metabolic model of an organism or community that the file does not name. It holds 4 reactions and 5 genes.
The model file names no subsystems; reactions are grouped by the subsystem or pathway that their identifiers have in BiGG, VMH, KEGG or MetaCyc, so a group may be only a fragment of its pathway.

reaction | equation | compartment | EC | gene rule | PMID
Alanine racemase | L-Alanine <=> D-Alanine | cytosol | 5.1.1.1 | YT_bin_6_GM000944 or YT_bin_6_GM001081 | -
L-alanine transaminase | 2-Oxoglutarate + L-Alanine <=> L-Glutamate + Pyruvate | cytosol | 2.6.1.2 | YT_bin_6_GM000277 | -
Aspartate transaminase | 2-Oxoglutarate + L-Aspartate <=> L-Glutamate + Oxaloacetate | cytosol | 2.6.1.1 | YT_bin_6_GM001004 | -
Asparagine synthase (glutamine-hydrolysing) | L-Aspartate + ATP + L-Glutamine + H2O => AMP + L-Asparagine + L-Glutamate + H+ + Diphosphate | cytosol | 6.3.5.4 | YT_bin_6_GM000424 | -